One subsystem of AGORA2 Helicobacter pylori HP250AFiV, a genome-scale metabolic model of Helicobacter pylori HP250AFiV, version 2.01: 5 reactions and 8 genes.
Reactions are grouped by the subsystem they have in other AGORA2 strains.

1. Arginase, EC 3.5.3.1
   L-arginine + Water -> Ornithine + Urea  (cytoplasm)
   Genes: HMPREF1440_RS02615 or WP_025448449.1
   Rhea 20572; KEGG R00551; MetaNetX MNXR95945

2. Glycine Amidinotransferase, Cytosolic, EC 2.1.4.1
   L-arginine + Glycine <-> guanidinoacetic acid + Ornithine  (cytoplasm)
   Genes: WP_001950121.1 or HMPREF1440_RS08125
   MetaNetX MNXR100312

3. Ornithine Decarboxylase, EC 4.1.1.17
   proton + Ornithine -> Carbon dioxide + Putrescine  (cytoplasm)
   Genes: HMPREF1440_RS08945 or WP_001949923.1
   Rhea 22967; KEGG R00670; MetaNetX MNXR102209

4. Spermidine Synthase, EC 2.5.1.16
   S-Adenosylmethioninamine + Putrescine -> 5-Methylthioadenosine + proton + Spermidine  (cytoplasm)
   Genes: WP_025448404.1 or HMPREF1440_RS05425
   KEGG R01920; MetaNetX MNXR95860

5. L-Glutamate 5-Semialdehyde Dehydratase (Spontaneous)
   L-Glutamate 5-semialdehyde -> 1-Pyrroline-5-carboxylate + Water + proton  (cytoplasm)
   Rhea 28237; KEGG R03314; MetaNetX MNXR99897

Subsystem: Urea cycle